Glutamate metabolism in an organism or community that the file does not name
Subsystem of jmc_SalMet (jeremymchacon/comets_protocols), a genome-scale metabolic model of an organism or community that the file does not name. It holds 4 reactions.
The model file names no subsystems; reactions are grouped by the subsystem or pathway that their identifiers have in BiGG, VMH, KEGG or MetaCyc, so a group may be only a fragment of its pathway.

1. Glutamine synthetase (GLNS), EC 6.3.1.2
   ATP C10H12N5O13P3 + glu-L + Ammonium → ADP C10H12N5O10P2 + gln-L + H+ + Phosphate  (cytosol)

2. Glutamate synthase (NADPH) (GLUSy), EC 1.4.1.13
   2-Oxoglutarate + gln-L + H+ + NADPH → 2 glu-L + NADP+  (cytosol)

3. Glutamate dehydrogenase (NADP) (GLUDy), EC 1.4.1.13, 1.4.1.3, 1.4.1.4
   glu-L + H2O + NADP+ ⇌ 2-Oxoglutarate + H+ + NADPH + Ammonium  (cytosol)

4. Glutaminase (GLUN), EC 1.4.1.13, 1.4.7.1, 3.5.1.2
   gln-L + H2O → glu-L + Ammonium  (cytosol)